C_beijerinckii_791 (DriesClose/Validation-PaRMMoSaHN): N-acetylneuraminate and N-acetylmannosamine degradation II
Organism: an organism or community that the file does not name
3 reactions and 1 gene.

1. N-acetyl-D-glucosamine 2-epimerase (rxn00897_c0), EC 5.1.3.8
   N-Acetyl-D-glucosamine <=> N-Acetyl-D-mannosamine  (cytosol)
   Genes: HFBJIN_08210
   KEGG R01207; MetaNetX MNXR95247

2. N-acetyl-D-glucosamine 2-epimerase (rxn15161_c0), EC 5.1.3.8
   N-Acetyl-beta-D-glucosamine <=> N-Acetyl-D-mannosamine  (cytosol)
   Genes: HFBJIN_08210

3. N-Acyl-D-glucosamine 2-epimerase (rxn06208_c0), EC 5.1.3.8
   N-Acyl-D-glucosamine <=> N-Acyl-D-mannosamine  (cytosol)
   Genes: HFBJIN_08210
   KEGG R02652; MetaNetX MNXR107644